Sucrose utilization in Staphylococcus aureus subsp. aureus MW2
Subsystem of Staphylococcus aureus subsp. aureus MW2 SEED model (ModelSEED/ProjectNotebooks), a genome-scale metabolic model of Staphylococcus aureus subsp. aureus MW2. It holds 3 reactions and 2 genes.

1. Raffinose fructohydrolase (rxn01737), EC 3.2.1.26
   H2O + Melitose <-> D-Fructose + Melibiose  (cytosol)
   Genes: peg.1965

2. ATP:D-fructose 6-phosphotransferase (rxn00547), EC 2.7.1.1
   ATP + D-Fructose <-> ADP + D-fructose-6-phosphate  (cytosol)
   Genes: peg.1964

3. Sucrose 6-phosphate fructohydrolase (rxn02760), EC 3.2.1.26
   H2O + 6-Phosphosucrose <-> D-glucose-6-phosphate + D-Fructose  (cytosol)
   Genes: peg.1965

Genes: peg.1965, peg.1964